Lysine metabolism in an organism or community that the file does not name
Subsystem of Skeletal Muscle ['T3(81459)'] (ACabbia/tissueModels-distance), a genome-scale metabolic model of an organism or community that the file does not name. It holds 6 reactions and 6 genes.
The model file names no subsystems; reactions are grouped by the subsystem or pathway that their identifiers have in BiGG, VMH, KEGG or MetaCyc, so a group may be only a fragment of its pathway.

- 2-oxoadipate(2-) + coenzyme A(4-) + NAD(1-) => CO2 + glutaryl-CoA(5-) + NADH(2-) in the mitochondrion. 2-Oxoadipate:lipoamde 2-oxidoreductase(decarboxylating and acceptor-succinylating) (mitochondria) (EC 1.2.1.52, 1.2.4.2, 1.8.1.4), encoded by HGNC:21350 and HGNC:2898 and HGNC:2911 and HGNC:8124.
- H2O + NAD(1-) + L-saccharopinate(1-) <=> L-allysine + L-glutamate(1-) + H+ + NADH(2-) in the mitochondrion. N6-(L-1,3-Dicarboxypropyl)-L-lysine:NAD+ oxidoreductase; N6-(L-1,3-Dicarboxypropyl)-L-lysine:NAD+ oxidoreductase (L-glutamate-forming) Lysine degradation EC:1.5.1.9, encoded by HGNC:17366.
- L-allysine + H2O + NAD(1-) => L-2-aminoadipate(1-) + 2 H+ + NADH(2-) in the mitochondrion. L-aminoadipate-semialdehyde dehydrogenase (NADH), mitochondrial (EC 1.2.1.31), no gene assigned.
- L-2-aminoadipate(1-) + 2-oxoglutarate(2-) <=> 2-oxoadipate(2-) + L-glutamate(1-) in the mitochondrion. L-2-Aminoadipate:2-oxoglutarate aminotransferase Lysine biosynthesis / Lysine degradation EC:2.6.1.39, encoded by HGNC:17929.
- 2-oxoglutarate(2-) + H+ + L-lysinium(1+) + NADPH(4-) => H2O + NADP(3-) + L-saccharopinate(1-) in the mitochondrion. saccharopine dehydrogenase (NADP, L-lysine forming), mitochondrial (EC 1.5.1.8), encoded by HGNC:17366.
- H2O + NADP(3-) + L-saccharopinate(1-) => L-allysine + L-glutamate(1-) + H+ + NADPH(4-) in the mitochondrion. saccharopine dehydrogenase (NAD, L-glutamate forming), mitochondrial (EC 1.5.1.10, 1.5.1.9), encoded by HGNC:17366.

Genes: HGNC:21350, HGNC:2898, HGNC:2911, HGNC:8124, HGNC:17366, HGNC:17929